One subsystem of Clostridium_sp__ASF356_SEED_model (gregmedlock/bagm), a genome-scale metabolic model of Clostridium sp. MD294: 3 reactions and 2 genes.
The model file names no subsystems; reactions are grouped by the subsystem or pathway that their identifiers have in BiGG, VMH, KEGG or MetaCyc, so a group may be only a fragment of its pathway.

1. L-3-Aminobutyryl-CoA ammonia-lyase, EC 4.3.1.14
   L-3-Aminobutyryl-CoA ⇌ NH3 + H+ + Crotonyl-CoA  (cytosol_0)
   Genes: fig|97138.36.peg.2686

2. 6-Amino-2-oxohexanoate cyclation
   2-Oxo-6-aminocaproate → H2O + H+ + delta1-Piperideine-2-carboxylate  (cytosol_0)
   Genes: unknown gene

3. N2 D 1 carboxylethyl L lysine NADP plus oxidoreductase L lysine forming, EC 1.5.1.16
   H2O + NADP + Lysopine ⇌ NADPH + Pyruvate + L-Lysine + H+  (cytosol_0)
   Genes: fig|97138.36.peg.43

Genes: fig|97138.36.peg.2686, fig|97138.36.peg.43

Subsystem: Lysine degradation